# Cardiolipin Biosynthesis CL(18:1(9Z)/16:1(9Z)/18:1(9Z)/18:1(9Z)) (SMP0070821, PW071837)

Organism: Mus musculus
Category: Metabolic

## Description
Cardiolipin (CL) is an important component of the inner mitochondrial membrane where it constitutes about 20% of the total lipid composition. It is essential for the optimal function of numerous enzymes that are involved in mitochondrial energy metabolism (Wikipedia). Cardiolipin biosynthesis occurs mainly in the mitochondria, but there also exists an alternative synthesis route for CDP-diacylglycerol that takes place in the endoplasmic reticulum. This second route may supplement this pathway. All membrane-localized enzymes are coloured dark green in the image. First, dihydroxyacetone phosphate (or glycerone phosphate) from glycolysis is used by the cytosolic enzyme glycerol-3-phosphate dehydrogenase [NAD(+)] to synthesize sn-glycerol 3-phosphate. Second, the mitochondrial outer membrane enzyme glycerol-3-phosphate acyltransferase esterifies an acyl-group to the sn-1 position of sn-glycerol 3-phosphate to form 1-acyl-sn-glycerol 3-phosphate (lysophosphatidic acid or LPA). Third, the enzyme 1-acyl-sn-glycerol-3-phosphate acyltransferase converts LPA into phosphatidic acid (PA or 1,2-diacyl-sn-glycerol 3-phosphate) by esterifying an acyl-group to the sn-2 position of the glycerol backbone. PA is then transferred to the inner mitochondrial membrane to continue cardiolipin synthesis. Fourth, magnesium-dependent phosphatidate cytidylyltransferase catalyzes the conversion of PA into CDP-diacylglycerol. Fifth, CDP-diacylglycerol--glycerol-3-phosphate 3-phosphatidyltransferase synthesizes phosphatidylglycerophosphate (PGP). Sixth, phosphatidylglycerophosphatase and protein-tyrosine phosphatase dephosphorylates PGP to form phosphatidylglycerol (PG). Last, cardiolipin synthase catalyzes the synthesis of cardiolipin by transferring a phosphatidyl group from a second CDP-diacylglycerol to PG. It requires a divalent metal cation cofactor.

## Proteins
Glycerol-3-phosphate acyltransferase 1, mitochondrial (Gpam, Q61586); Phosphatidylglycerophosphatase and protein-tyrosine phosphatase 1 (Ptpmt1, Q66GT5); CDP-diacylglycerol--glycerol-3-phosphate 3-phosphatidyltransferase, mitochondrial (Pgs1, Q8BHF7); Phosphatidate cytidylyltransferase 2 (Cds2, Q99L43); 1-acyl-sn-glycerol-3-phosphate acyltransferase epsilon (Agpat5, Q9D1E8); Cardiolipin synthase (CMP-forming) (Crls1, Q80ZM8); Glycerol-3-phosphate dehydrogenase [NAD(+)], cytoplasmic (Gpd1, P13707)

## Metabolites
CDP-DG(18:1(9Z)/16:1(9Z)); CDP-DG(18:1(9Z)/18:1(9Z)); CL(18:1(9Z)/16:1(9Z)/18:1(9Z)/18:1(9Z)); Coenzyme A; Cytidine monophosphate; Cytidine triphosphate; Dihydroxyacetone phosphate; Glycerol 3-phosphate; Hydrogen Ion; LPA(18:1(9Z)/0:0); NAD; NADH; Oleoyl-CoA; PA(18:1(9Z)/16:1(9Z)); PG(18:1(9Z)/16:1(9Z)); PGP(18:1(9Z)/16:1(9Z)); Palmitoleyl-CoA; Phosphate; Pyrophosphate; Water

## Reactions and transport
1. NADH + Dihydroxyacetone phosphate + Hydrogen Ion => NAD + Glycerol 3-phosphate; enzyme: Glycerol-3-phosphate dehydrogenase [NAD(+)], cytoplasmic (Gpd1)
2. Oleoyl-CoA + Glycerol 3-phosphate => Coenzyme A + LPA(18:1(9Z)/0:0); enzyme: Glycerol-3-phosphate acyltransferase 1, mitochondrial (Gpam)
3. LPA(18:1(9Z)/0:0) + Palmitoleyl-CoA => Coenzyme A + PA(18:1(9Z)/16:1(9Z)); enzyme: 1-acyl-sn-glycerol-3-phosphate acyltransferase epsilon (Agpat5)
4. Transport: PA(18:1(9Z)/16:1(9Z)) [Mitochondrial Outer Membrane] => PA(18:1(9Z)/16:1(9Z)) [Mitochondrial Inner Membrane]
5. PA(18:1(9Z)/16:1(9Z)) + Cytidine triphosphate => CDP-DG(18:1(9Z)/16:1(9Z)) + Pyrophosphate; enzyme: Phosphatidate cytidylyltransferase 2 (Cds2); EC 2.7.7.41
6. CDP-DG(18:1(9Z)/16:1(9Z)) + Glycerol 3-phosphate => Cytidine monophosphate + PGP(18:1(9Z)/16:1(9Z)); enzyme: CDP-diacylglycerol--glycerol-3-phosphate 3-phosphatidyltransferase, mitochondrial (Pgs1); EC 2.7.8.5
7. PGP(18:1(9Z)/16:1(9Z)) + Water => PG(18:1(9Z)/16:1(9Z)) + Phosphate; enzyme: Phosphatidylglycerophosphatase and protein-tyrosine phosphatase 1 (Ptpmt1)
8. CDP-DG(18:1(9Z)/18:1(9Z)) + PG(18:1(9Z)/16:1(9Z)) => Cytidine monophosphate + CL(18:1(9Z)/16:1(9Z)/18:1(9Z)/18:1(9Z)); enzyme: Cardiolipin synthase (CMP-forming) (Crls1)

## Linked pathways
Glycolysis via Dihydroxyacetone phosphate